1_base (AuReMe/MeneVal), a genome-scale metabolic model of an organism or community that the file does not name: subsystems with one or two reactions (part 4 of 6)

Kdo transfer to lipid IVA II
1. 3-deoxy-D-manno-octulosonic-acid transferase
   CMP-3-deoxy-β-D-manno-octulosonate + lipid IVA (E. coli) -> α-Kdo-(2→6)-lipid IVA (E. coli) + CMP + H+  (cytosol)
   Genes: c4457

D-glucosaminate degradation
1. KHG/KDPG aldolase
   2-dehydro-3-deoxy-D-gluconate 6-phosphate -> pyruvate + D-glyceraldehyde 3-phosphate  (cytosol)
   Genes: (c4777) or (c2263)
2. Nitrogen regulatory IIA protein
   an [HPr protein]-Nπ-phospho-L-histidine [cytosol] + 2-amino-2-deoxy-D-gluconate [extracellular] -> 2-amino-2-deoxy-D-gluconate 6-phosphate [cytosol] + an [HPr]-L-histidine [cytosol]
   Genes: (c2618) or (c0755) or (c4912) or (c1959) or (c2704) or (c3896) or (c2135) or (c3964) or (c3888) or (c3257) or (c4644) or (c3258) or (c2223) or (c2952) or (c1373) or (c2013) or (c0458) or (c3515) or (c3891) or (c3895) or (c1958) or (c4416) or (c2137) or (c2619) or (c4906) or (c5284) or (c2136) or (c3897) or (c5283) or (c2962) or (c2702) or (c2950) or (c5339) or (c4487) or (c4984) or (c2926) or (c4985) or (c2925) or (c4908) or (c4907) or (c4486) or (c4758) or (c5406) or (c4278) or (c3256) or (c4279) or (c2224) or (c1957) or (c3516) or (c0158) or (c2951) or (c4277) or (c3408) or (c2617) or (c2226) or (c2922)

Entner-Doudoroff shunt
1. Phosphogluconate dehydratase
   D-gluconate 6-phosphate -> H2O + 2-dehydro-3-deoxy-D-gluconate 6-phosphate  (cytosol)
   Genes: c2264
2. KHG/KDPG aldolase
   2-dehydro-3-deoxy-D-gluconate 6-phosphate -> pyruvate + D-glyceraldehyde 3-phosphate  (cytosol)
   Genes: (c4777) or (c2263)

2-deoxy-D-glucose 6-phosphate degradation
1. RXN-18513
   2-deoxy-D-glucono-1,5-lactone + H2O -> 2-deoxy-D-gluconate + H+  (cytosol)
2. 2-deoxy-D-gluconate 3-dehydrogenase
   2-deoxy-D-gluconate + NAD+ -> 3-dehydro-2-deoxy-D-gluconate + NADH + H+  (cytosol)
   Genes: c3439

lactose degradation II
1. Evolved beta-galactosidase alpha-subunit
   3'-ketolactose + H2O -> 3-keto-β-D-galactose + D-glucopyranose  (cytosol)
   Genes: (c3833) or (c0459) or (c3834)

UDP-N-acetyl-D-galactosamine biosynthesis III
1. Glucose-6-phosphate isomerase
   D-glucopyranose 6-phosphate <-> β-D-fructofuranose 6-phosphate  (cytosol)
   Genes: c4991
2. Glucosamine--fructose-6-phosphate aminotransferase (isomerizing)
   β-D-fructofuranose 6-phosphate + L-glutamine <-> D-glucosamine 6-phosphate + L-glutamate  (cytosol)
   Genes: c4654

methylglyoxal degradation V
1. Aldehyde dehydrogenase A
   (S)-lactaldehyde + H2O + NAD+ -> (S)-lactate + NADH + 2 H+  (cytosol)
   Genes: (c1842) or (c4408)
2. L-lactate dehydrogenase
   (S)-lactate + 2 an oxidized c-type cytochrome -> pyruvate + 2 a reduced c-type cytochrome + 2 H+  (cytosol)
   Genes: c4427

pyruvate fermentation to propanoate II (acrylate pathway)
1. Putative propionate CoA-transferase
   propanoyl-CoA + (R)-lactate <-> propanoate + (R)-lactoyl-CoA  (cytosol)
   Genes: (c2089) or (c5024)
2. Putative propionate CoA-transferase
   acetyl-CoA + propanoate <-> acetate + propanoyl-CoA  (cytosol)
   Genes: (c2089) or (c5024)

L-rhamnose degradation II
1. Aldehyde dehydrogenase A
   (S)-lactaldehyde + H2O + NAD+ -> (S)-lactate + NADH + 2 H+  (cytosol)
   Genes: (c1842) or (c4408)

L-lactaldehyde degradation (aerobic)
1. Aldehyde dehydrogenase A
   (S)-lactaldehyde + H2O + NAD+ -> (S)-lactate + NADH + 2 H+  (cytosol)
   Genes: (c1842) or (c4408)

L-lactaldehyde degradation (anaerobic)
1. Lactaldehyde reductase
   (S)-propane-1,2-diol + NAD+ <-> (S)-lactaldehyde + NADH + H+  (cytosol)
   Genes: c3367

(Kdo)2-lipid A biosynthesis I
1. Lipid A biosynthesis lauroyl acyltransferase
   a dodecanoyl-[acp] + α-Kdo-(2->4)-α-Kdo-(2->6)-lipid IVA (E. coli) -> α-Kdo-(2->4)-α-Kdo-(2->6)-(lauroyl)-lipid IVA (E. coli) + a soluble [acyl-carrier protein]  (cytosol)
   Genes: c1320
2. Lipid A biosynthesis (KDO)2-(lauroyl)-lipid IVA acyltransferase
   a myristoyl-[acp] + α-Kdo-(2->4)-α-Kdo-(2->6)-(lauroyl)-lipid IVA (E. coli) -> α-D-Kdo-(2→4)-α-D-Kdo-(2→6)-lipid A (E. coli) + a soluble [acyl-carrier protein]  (cytosol)
   Genes: c2269

hydrogen sulfide biosynthesis II (mammalian)
1. L-Cysteine L-homocysteine-lyase (deaminating)
   L-cysteine + H2O -> pyruvate + ammonium + hydrogen sulfide  (cytosol)
   Genes: (c4631) or (c2014)

N-end rule pathway I (prokaryotic)
1. Leucyl/phenylalanyl-tRNA--protein transferase
   an L-leucyl-[tRNALeu] + an N-terminal L-lysyl-[protein] -> a [protein] N-terminal L-leucyl-L-lysine + H+ + a tRNALeu  (cytosol)
   Genes: c1022
2. Leucyl/phenylalanyl-tRNA--protein transferase
   an L-leucyl-[tRNALeu] + an N-terminal arginyl-[protein] -> a [protein] N-terminal L-leucyl-L-arginine + H+ + a tRNALeu  (cytosol)
   Genes: c1022

PWY0-1601
1. Lysine decarboxylase, constitutive
   L-lysine + H+ -> cadaverine + CO2  (cytosol)
   Genes: (c0224) or (c5140)

bisucaberin biosynthesis
1. Lysine decarboxylase, constitutive
   L-lysine + H+ -> cadaverine + CO2  (cytosol)
   Genes: (c0224) or (c5140)

desferrioxamine B biosynthesis
1. Lysine decarboxylase, constitutive
   L-lysine + H+ -> cadaverine + CO2  (cytosol)
   Genes: (c0224) or (c5140)

desferrioxamine E biosynthesis
1. Lysine decarboxylase, constitutive
   L-lysine + H+ -> cadaverine + CO2  (cytosol)
   Genes: (c0224) or (c5140)

lupanine biosynthesis
1. Lysine decarboxylase, constitutive
   L-lysine + H+ -> cadaverine + CO2  (cytosol)
   Genes: (c0224) or (c5140)

aminopropylcadaverine biosynthesis
1. Lysine decarboxylase, constitutive
   L-lysine + H+ -> cadaverine + CO2  (cytosol)
   Genes: (c0224) or (c5140)

mupirocin biosynthesis
1. Malonyl CoA-acyl carrier protein transacylase
   malonyl-CoA + a soluble [acyl-carrier protein] -> coenzyme A + a malonyl-[acp]  (cytosol)
   Genes: (c1361) or (c2463)

fatty acid biosynthesis (plant mitochondria)
1. Malonyl CoA-acyl carrier protein transacylase
   malonyl-CoA + a soluble [acyl-carrier protein] -> coenzyme A + a malonyl-[acp]  (cytosol)
   Genes: (c1361) or (c2463)

fatty acid biosynthesis initiation I
1. Acetyl-coenzyme A carboxylase carboxyl transferase subunit beta
   acetyl-CoA + a [carboxyl-carrier protein dimer]-N6-carboxybiotinyl-L-lysine -> malonyl-CoA + a [biotin carboxyl-carrier-protein dimer]-N6-biotinyl-L-lysine  (cytosol)
   Genes: (c2861) or (c2864) or (c0223) or (c4012)
2. Malonyl CoA-acyl carrier protein transacylase
   malonyl-CoA + a soluble [acyl-carrier protein] -> coenzyme A + a malonyl-[acp]  (cytosol)
   Genes: (c1361) or (c2463)

D-xylose degradation IV
1. Malate synthase G
   glyoxylate + acetyl-CoA + H2O -> H+ + (S)-malate + coenzyme A  (cytosol)
   Genes: (c3705) or (c4971)

L-arabinose degradation IV
1. Malate synthase G
   glyoxylate + acetyl-CoA + H2O -> H+ + (S)-malate + coenzyme A  (cytosol)
   Genes: (c3705) or (c4971)

crotonyl-CoA/ethylmalonyl-CoA/hydroxybutyryl-CoA cycle (engineered)
1. Malate synthase G
   glyoxylate + acetyl-CoA + H2O -> H+ + (S)-malate + coenzyme A  (cytosol)
   Genes: (c3705) or (c4971)
2. (R)-2-Methyl-3-oxopropanoyl-CoA CoA-carbonylmutase
   (R)-methylmalonyl-CoA <-> succinyl-CoA  (cytosol)
   Genes: c3498

mandelate degradation I
1. mandelate racemase
   (R)-mandelate -> (S)-mandelate  (cytosol)
   Genes: (c4920) or (c2789) or (c4920 and c1971)

mannitol degradation I
1. Mannitol-1-phosphate 5-dehydrogenase
   D-mannitol 1-phosphate + NAD+ <-> H+ + β-D-fructofuranose 6-phosphate + NADH  (cytosol)
   Genes: c4417

1,5-anhydrofructose degradation
1. Mannose-6-phosphate isomerase
   D-mannopyranose 6-phosphate <-> β-D-fructofuranose 6-phosphate  (cytosol)
   Genes: c2005
2. Glucose-6-phosphate isomerase
   D-glucopyranose 6-phosphate <-> β-D-fructofuranose 6-phosphate  (cytosol)
   Genes: c4991

mannitol biosynthesis
1. Mannose-6-phosphate isomerase
   D-mannopyranose 6-phosphate <-> β-D-fructofuranose 6-phosphate  (cytosol)
   Genes: c2005

D-mannose degradation I
1. Nitrogen regulatory IIA protein
   an [HPr protein]-Nπ-phospho-L-histidine [cytosol] + D-Mannose [extracellular] -> D-mannopyranose 6-phosphate [cytosol] + an [HPr]-L-histidine [cytosol]
   Genes: (c4907) or (c4486) or (c2137) or (c4758) or (c2926) or (c4487) or (c2704) or (c1959) or (c5406) or (c3258) or (c4984) or (c4278) or (c2618) or (c2925) or (c2619) or (c2702) or (c2962) or (c3256) or (c4279) or (c4906) or (c2224) or (c1957) or (c3516) or (c3897) or (c3964) or (c2013) or (c3515) or (c3895) or (c4644) or (c1373) or (c3888) or (c3896) or (c0755) or (c0158) or (c3891) or (c2951) or (c4277) or (c2136) or (c3257) or (c3408) or (c1958) or (c4908) or (c2952) or (c4416) or (c4912) or (c2617) or (c2223) or (c2135) or (c2226) or (c2922) or (c5339) or (c4985) or (c5283) or (c0458) or (c5284) or (c2950)
2. Mannose-6-phosphate isomerase
   D-mannopyranose 6-phosphate <-> β-D-fructofuranose 6-phosphate  (cytosol)
   Genes: c2005

beta-(1,4)-mannan degradation
1. Phosphomannomutase
   α-D-mannose 1-phosphate <-> D-mannopyranose 6-phosphate  (cytosol)
   Genes: (c3932) or (c2573 and c2557) or (c2573) or (c0907) or (c2557)
2. Mannose-6-phosphate isomerase
   D-mannopyranose 6-phosphate <-> β-D-fructofuranose 6-phosphate  (cytosol)
   Genes: c2005

beta-1,4-D-mannosyl-N-acetyl-D-glucosamine degradation
1. Phosphomannomutase
   α-D-mannose 1-phosphate <-> D-mannopyranose 6-phosphate  (cytosol)
   Genes: (c3932) or (c2573 and c2557) or (c2573) or (c0907) or (c2557)
2. Mannose-6-phosphate isomerase
   D-mannopyranose 6-phosphate <-> β-D-fructofuranose 6-phosphate  (cytosol)
   Genes: c2005

mannitol degradation II
1. Mannose-6-phosphate isomerase
   D-mannopyranose 6-phosphate <-> β-D-fructofuranose 6-phosphate  (cytosol)
   Genes: c2005

PWY3O-1743
1. Mannose-6-phosphate isomerase
   D-mannopyranose 6-phosphate <-> β-D-fructofuranose 6-phosphate  (cytosol)
   Genes: c2005

L-cysteine degradation III
1. 3-mercaptopyruvate sulfurtransferase
   2-oxo-3-sulfanylpropanoate + a reduced thioredoxin -> an oxidized thioredoxin + pyruvate + hydrogen sulfide  (cytosol)
   Genes: c3044

phenylmercury acetate degradation
1. Hg:NADP+ oxidoreductase
   Hg2+ + NADPH -> Hg0 + H+ + NADP+  (cytosol)
   Genes: c0420

L-histidine degradation III
1. 5,10-Methenyltetrahydrofolate 5-hydrolase(decyclizing)
   a 5,10-methenyltetrahydrofolate + H2O <-> an N10-formyltetrahydrofolate + H+  (cytosol)
   Genes: c0645

L-glutamate degradation VI (to pyruvate)
1. L-threo-3-Methylaspartate carboxy-aminomethylmutase
   (2S, 3S)-3-methylaspartate <-> L-glutamate  (cytosol)
   Genes: c4976

propanoyl CoA degradation I
1. (R)-2-Methyl-3-oxopropanoyl-CoA CoA-carbonylmutase
   (R)-methylmalonyl-CoA <-> succinyl-CoA  (cytosol)
   Genes: c3498

conversion of succinate to propanoate
1. (R)-2-Methyl-3-oxopropanoyl-CoA CoA-carbonylmutase
   (R)-methylmalonyl-CoA <-> succinyl-CoA  (cytosol)
   Genes: c3498

S-methyl-5'-thioadenosine degradation I
1. MTA/SAH nucleosidase
   S-methyl-5'-thioadenosine + H2O -> 5-(methylsulfanyl)-D-ribose + adenine  (cytosol)
   Genes: c0195

S-methyl-5'-thioadenosine degradation IV
1. MTA/SAH nucleosidase
   S-methyl-5'-thioadenosine + H2O -> 5-(methylsulfanyl)-D-ribose + adenine  (cytosol)
   Genes: c0195

catechol degradation to beta-ketoadipate
1. 2,5-Dihydro-5-oxofuran-2-acetate lyase (decyclizing)
   cis,cis-muconate + H+ -> (+)-muconolactone  (cytosol)
   Genes: (c4920 and c1971) or (c1797)

myo-inositol biosynthesis
1. Inositol-1-monophosphatase
   H2O + 1D-myo-inositol 3-monophosphate -> myo-inositol + phosphate  (cytosol)
   Genes: (c3059) or (c1137)

N-acetylglucosamine degradation II
1. D-Mannitol:NAD+ 2-oxidoreductase
   ATP + N-Acetyl-D-glucosamine -> N-acetyl-D-glucosamine 6-phosphate + H+ + ADP  (cytosol)
   Genes: c1394

peptidoglycan biosynthesis I (meso-diaminopimelate containing)
1. UDP-N-acetylmuramoyl-L-alanyl-D-glutamyl-meso-2,6-diaminopimelyl-D-alanyl-D-alanine:undecaprenyl-phosphate transferase
   UDP-N-acetyl-α-D-muramoyl-L-alanyl-γ-D-glutamyl-meso-2,6-diaminopimeloyl-D-alanyl-D-alanine + di-trans,octa-cis-undecaprenyl phosphate -> undecaprenyldiphospho-N-acetylmuramoyl-L-alanyl-γ-D-glutamyl-meso-2,6-diaminopimeloyl-D-alanyl-D-alanine + UMP  (cytosol)
   Genes: c0105
2. UDP-N-acetyl-D-glucosamine:N-acetylmuramoyl-L-alanyl-D-glutamyl-meso-2,6-diaminopimelyl-D-alanyl-D-alanine-diphosphoundecaprenol 4-β-N-acetylglucosaminlytransferase
   undecaprenyldiphospho-N-acetylmuramoyl-L-alanyl-γ-D-glutamyl-meso-2,6-diaminopimeloyl-D-alanyl-D-alanine + UDP-N-acetyl-α-D-glucosamine <-> H+ + ditrans,octacis-undecaprenyldiphospho-[(N-acetyl-β-D-glucosaminyl)-(1,4)-]-N-acetyl-α-D-muramoyl-L-alanyl-γ-D-glutamyl-meso-2,6-diaminopimeloyl-D-alanyl-D-alanine + UDP  (cytosol)
   Genes: c0108

NAD phosphorylation and dephosphorylation
1. Probable inorganic polyphosphate/ATP-NAD kinase
   NAD+ + ATP -> H+ + NADP+ + ADP  (cytosol)
   Genes: c3137
2. NAD(P) transhydrogenase
   NADPH [cytosol] + NAD+ [cytosol] + H+ [cytosol] <-> NADP+ [cytosol] + NADH [cytosol] + H+ [extracellular]
   Genes: (c1994) or (c1995)

NAD phosphorylation and transhydrogenation
1. Probable inorganic polyphosphate/ATP-NAD kinase
   NAD+ + ATP -> H+ + NADP+ + ADP  (cytosol)
   Genes: c3137
2. NAD(P) transhydrogenase
   NADPH [cytosol] + NAD+ [cytosol] + H+ [cytosol] <-> NADP+ [cytosol] + NADH [cytosol] + H+ [extracellular]
   Genes: (c1994) or (c1995)

mitochondrial NADPH production (yeast)
1. Probable inorganic polyphosphate/ATP-NAD kinase
   NAD+ + ATP -> H+ + NADP+ + ADP  (cytosol)
   Genes: c3137
2. NADH dehydrogenase (ubiquinone-8 )
   a ubiquinone + NADH + H+ -> an ubiquinol + NAD+  (cytosol)
   Genes: (c2827) or (c2826) or (c2823) or (c2824) or (c2818) or (c2828) or (c2817) or (c2820) or (c2829) or (c2822) or (c2825) or (c2819) or (c2821)

PWY-8148
1. Probable inorganic polyphosphate/ATP-NAD kinase
   NAD+ + ATP -> H+ + NADP+ + ADP  (cytosol)
   Genes: c3137

NADH to cytochrome bd oxidase electron transfer I
1. NADH dehydrogenase I
   a ubiquinone [cytosol] + 5 H+ [cytosol] + NADH [cytosol] <-> 4 H+ [extracellular] + NAD+ [cytosol] + an ubiquinol [cytosol]
   Genes: (c2819) or (c2828) or (c2822) or (c2827) or (c2829) or (c2817) or (c2824) or (c2825) or (c2826) or (c2818) or (c2821) or (c2823) or (c2820) or (c1382) or (c1002) or (c1364) or (c3713) or (c5299 and c5021) or (c0420)
2. Ubiquinol oxidase polypeptide I
   2 an ubiquinol [cytosol] + dioxygen [cytosol] + 4 H+ [cytosol] -> 2 a ubiquinone [cytosol] + 4 H+ [extracellular] + 2 H2O [cytosol]
   Genes: (c1120) or (c0812) or (c3987) or (c1119) or (c0811) or (c0542)

NADH to cytochrome bo oxidase electron transfer I
1. NADH dehydrogenase I
   a ubiquinone [cytosol] + 5 H+ [cytosol] + NADH [cytosol] <-> 4 H+ [extracellular] + NAD+ [cytosol] + an ubiquinol [cytosol]
   Genes: (c2819) or (c2828) or (c2822) or (c2827) or (c2829) or (c2817) or (c2824) or (c2825) or (c2826) or (c2818) or (c2821) or (c2823) or (c2820) or (c1382) or (c1002) or (c1364) or (c3713) or (c5299 and c5021) or (c0420)
2. Cytochrome O ubiquinol oxidase protein cyoD
   dioxygen [cytosol] + 5 H+ [cytosol] + 2 an ubiquinol [cytosol] -> 2 H2O [cytosol] + 2 a ubiquinone [cytosol] + 5 H+ [extracellular]
   Genes: (c0542) or (c0541) or (c0543) or (c0540) or (c0539)

menaquinol-4 biosynthesis II
1. NADH dehydrogenase (quinone)
   NADH + menadione + H+ -> NAD+ + menadiol  (cytosol)
   Genes: (c2829) or (c2825) or (c2826) or (c2819) or (c2828) or (c2822) or (c2821) or (c2827) or (c2823) or (c2818) or (c2824) or (c2817) or (c2820)

NAD salvage pathway III (to nicotinamide riboside)
1. NADH pyrophosphatase
   NAD+ + H2O -> AMP + β-nicotinamide D-ribonucleotide + 2 H+  (cytosol)
   Genes: c4953
2. Nicotinamide ribonucleotide phosphohydrolase
   β-nicotinamide D-ribonucleotide + H2O -> 1-(β-D ribofuranosyl)nicotinamide + phosphate  (cytosol)
   Genes: (c2832) or (c5454) or (c4898) or (c4895) or (c0600) or (c4896 and c4898 and c4895) or (c3311)

aldoxime degradation
1. Pyrazinamidase/nicotinamidase
   nicotinamide + H2O -> ammonium + nicotinate  (cytosol)
   Genes: (c2172) or (c4769)

nitrate reduction II (assimilatory)
1. NADH:nitrate oxidoreductase
   H+ + nitrate + NADH -> nitrite + NAD+ + H2O  (cytosol)
   Genes: (c1687) or (c1685) or (c1686)

nitrate reduction V (assimilatory)
1. Respiratory nitrate reductase 2
   H+ + nitrate + NADPH -> nitrite + NADP+ + H2O  (cytosol)
   Genes: (c1898) or (c1897) or (c1899) or (c2745) or (c1688) or (c1685) or (c1687) or (c1686) or (c1900) or (c2744) or (c2746) or (c2743) or (c2741) or (c2739)
2. Nitrite reductase [NAD(P)H]
   nitrite + 3 NAD(P)H + 5 H+ -> ammonium + 3 NAD(P)+ + 2 H2O  (cytosol)
   Genes: (c4142) or (c4141)

nitrate reduction VII (denitrification)
1. NITRITE-REDUCTASE-CYTOCHROME-RXN
   nitrite + a reduced c-type cytochrome + 2 H+ -> nitric oxide + H2O + an oxidized c-type cytochrome  (cytosol)
   Genes: c3757

nitrite-dependent anaerobic methane oxidation
1. NITRITE-REDUCTASE-CYTOCHROME-RXN
   nitrite + a reduced c-type cytochrome + 2 H+ -> nitric oxide + H2O + an oxidized c-type cytochrome  (cytosol)
   Genes: c3757

ammonia oxidation II (anaerobic)
1. NITRITE-REDUCTASE-CYTOCHROME-RXN
   nitrite + a reduced c-type cytochrome + 2 H+ -> nitric oxide + H2O + an oxidized c-type cytochrome  (cytosol)
   Genes: c3757

nitrifier denitrification
1. NITRITE-REDUCTASE-CYTOCHROME-RXN
   nitrite + a reduced c-type cytochrome + 2 H+ -> nitric oxide + H2O + an oxidized c-type cytochrome  (cytosol)
   Genes: c3757

nitrogen fixation I (ferredoxin)
1. NITROGENASE-RXN
   8 a reduced ferredoxin [iron-sulfur] cluster + N2 + 16 ATP + 16 H2O -> 2 ammonium + 16 ADP + 16 phosphate + 6 H+ + 8 an oxidized ferredoxin [iron-sulfur] cluster + H2  (cytosol)
   Genes: c2641

hydroxymethylpyrimidine salvage
1. ATP:4-amino-5-hydroxymethyl-2-methylpyrimidine 5-phosphotransferase
   ATP + 4-amino-2-methyl-5-pyrimidinemethanol -> H+ + ADP + 4-amino-2-methyl-5-(phosphooxymethyl)pyrimidine  (cytosol)
   Genes: (c2953) or (c2630)
2. Phosphomethylpyrimidine kinase
   4-amino-2-methyl-5-(phosphooxymethyl)pyrimidine + ATP -> 4-amino-2-methyl-5-(diphosphooxymethyl)pyrimidine + ADP  (cytosol)
   Genes: c2630

superpathway of ornithine degradation
1. Ornithine decarboxylase, constitutive
   H+ + L-ornithine -> CO2 + putrescine  (cytosol)
   Genes: (c0777) or (c3553) or (c0224)

putrescine biosynthesis III
1. Ornithine decarboxylase, constitutive
   H+ + L-ornithine -> CO2 + putrescine  (cytosol)
   Genes: (c0777) or (c3553) or (c0224)

L-arginine degradation I (arginase pathway)
1. Ornithine--oxo-glutarate aminotransferase
   L-ornithine + 2-oxoglutarate <-> L-glutamate + L-glutamate-5-semialdehyde  (cytosol)
   Genes: c3828
2. L-Glutamate 5-semialdehyde:NAD+ oxidoreductase
   L-glutamate-5-semialdehyde + H2O + NAD+ -> L-glutamate + NADH + 2 H+  (cytosol)
   Genes: c1151

protocatechuate degradation I (meta-cleavage pathway)
1. 4-Hydroxy-4-carboxymethyl-2-oxoglutarate pyruvate-lyase
   2-hydroxy-4-oxobutane-1,2,4-tricarboxylate <-> pyruvate + oxaloacetate  (cytosol)
   Genes: c3870
2. NAD-dependent malic enzyme
   oxaloacetate + H+ -> pyruvate + CO2  (cytosol)
   Genes: (c2988) or (c1912) or (c2263)

syringate degradation
1. NAD-dependent malic enzyme
   oxaloacetate + H+ -> pyruvate + CO2  (cytosol)
   Genes: (c2988) or (c1912) or (c2263)

methylgallate degradation
1. 4-Hydroxy-4-carboxymethyl-2-oxoglutarate pyruvate-lyase
   2-hydroxy-4-oxobutane-1,2,4-tricarboxylate <-> pyruvate + oxaloacetate  (cytosol)
   Genes: c3870
2. NAD-dependent malic enzyme
   oxaloacetate + H+ -> pyruvate + CO2  (cytosol)
   Genes: (c2988) or (c1912) or (c2263)

oxalate degradation II
1. Probable oxalyl-CoA decarboxylase
   H+ + oxalyl-CoA -> CO2 + formyl-CoA  (cytosol)
   Genes: c2909
2. formyl-CoA:oxalate CoA-transferase
   formyl-CoA + oxalate <-> oxalyl-CoA + formate  (cytosol)
   Genes: c2910

chloramphenicol biosynthesis
1. Para-aminobenzoate synthase component I
   chorismate + L-glutamine <-> 4-amino-4-deoxychorismate + L-glutamate  (cytosol)
   Genes: (c2217) or (c4135) or (c4221)

superpathway of coenzyme A biosynthesis III (mammals)
1. Pantothenate kinase
   (R)-pantothenate + ATP -> H+ + (R)-4'-phosphopantothenate + ADP  (cytosol)
   Genes: (c3511) or (c4933)

phosphopantothenate biosynthesis II
1. Pantothenate kinase
   (R)-pantothenate + ATP -> H+ + (R)-4'-phosphopantothenate + ADP  (cytosol)
   Genes: (c3511) or (c4933)

Methanobacterium thermoautotrophicum biosynthetic metabolism
1. Phosphoenolpyruvate carboxylase
   phosphoenolpyruvate + hydrogencarbonate -> phosphate + oxaloacetate  (cytosol)
   Genes: c4915

CO2 fixation into oxaloacetate (anaplerotic)
1. Phosphoenolpyruvate carboxylase
   phosphoenolpyruvate + hydrogencarbonate -> phosphate + oxaloacetate  (cytosol)
   Genes: c4915
2. Carbonic acid hydro-lyase
   hydrogencarbonate + H+ <-> CO2 + H2O  (cytosol)
   Genes: (c0044) or (c0155) or (c1664)

chitin biosynthesis
1. Phosphoglucomutase
   α-D-glucopyranose 1-phosphate <-> D-glucopyranose 6-phosphate  (cytosol)
   Genes: (c0775) or (c3932)
2. Glucose-6-phosphate isomerase
   D-glucopyranose 6-phosphate <-> β-D-fructofuranose 6-phosphate  (cytosol)
   Genes: c4991

D-sorbitol biosynthesis I
1. Glucose-6-phosphate isomerase
   D-glucopyranose 6-phosphate <-> β-D-fructofuranose 6-phosphate  (cytosol)
   Genes: c4991

sucrose biosynthesis III
1. Glucose-6-phosphate isomerase
   D-glucopyranose 6-phosphate <-> β-D-fructofuranose 6-phosphate  (cytosol)
   Genes: c4991

L-cysteine biosynthesis IX (Trichomonas vaginalis)
1. D-3-phosphoglycerate dehydrogenase
   3-phospho-D-glycerate + NAD+ <-> H+ + 3-phosphooxypyruvate + NADH  (cytosol)
   Genes: (c3405) or (c1295) or (c3494)
2. Phosphoserine aminotransferase
   O-phospho-L-serine + 2-oxoglutarate <-> L-glutamate + 3-phosphooxypyruvate  (cytosol)
   Genes: (c1045) or (c1022)

phosphatidylglycerol biosynthesis I (plastidic)
1. CDP-diacylglycerol--glycerol-3-phosphate 3-phosphatidyltransferase
   a CDP-diacylglycerol + sn-glycerol 3-phosphate -> CMP + 1-(3-sn-phosphatidyl)-sn-glycerol 3-phosphate + H+  (cytosol)
   Genes: (c2159) or (c1834) or (c2325)
2. Phosphatidylglycerophosphatase A
   1-(3-sn-phosphatidyl)-sn-glycerol 3-phosphate + H2O -> an L-1-phosphatidyl-sn-glycerol + phosphate  (cytosol)
   Genes: (c1747) or (c0529) or (c2711)

cardiolipin biosynthesis II
1. CDP-diacylglycerol--glycerol-3-phosphate 3-phosphatidyltransferase
   a CDP-diacylglycerol + sn-glycerol 3-phosphate -> CMP + 1-(3-sn-phosphatidyl)-sn-glycerol 3-phosphate + H+  (cytosol)
   Genes: (c2159) or (c1834) or (c2325)
2. Phosphatidylglycerophosphatase A
   1-(3-sn-phosphatidyl)-sn-glycerol 3-phosphate + H2O -> an L-1-phosphatidyl-sn-glycerol + phosphate  (cytosol)
   Genes: (c1747) or (c0529) or (c2711)

phosphatidylglycerol biosynthesis II (non-plastidic)
1. CDP-diacylglycerol--glycerol-3-phosphate 3-phosphatidyltransferase
   a CDP-diacylglycerol + sn-glycerol 3-phosphate -> CMP + 1-(3-sn-phosphatidyl)-sn-glycerol 3-phosphate + H+  (cytosol)
   Genes: (c2159) or (c1834) or (c2325)
2. Phosphatidylglycerophosphatase A
   1-(3-sn-phosphatidyl)-sn-glycerol 3-phosphate + H2O -> an L-1-phosphatidyl-sn-glycerol + phosphate  (cytosol)
   Genes: (c1747) or (c0529) or (c2711)

cardiolipin biosynthesis III
1. CDP-diacylglycerol--glycerol-3-phosphate 3-phosphatidyltransferase
   a CDP-diacylglycerol + sn-glycerol 3-phosphate -> CMP + 1-(3-sn-phosphatidyl)-sn-glycerol 3-phosphate + H+  (cytosol)
   Genes: (c2159) or (c1834) or (c2325)
2. Phosphatidylglycerophosphatase A
   1-(3-sn-phosphatidyl)-sn-glycerol 3-phosphate + H2O -> an L-1-phosphatidyl-sn-glycerol + phosphate  (cytosol)
   Genes: (c1747) or (c0529) or (c2711)

sulfolactate degradation II
1. Phosphate acetyltransferase
   phosphate + acetyl-CoA <-> coenzyme A + acetyl phosphate  (cytosol)
   Genes: (c2983) or (c2840) or (c2988)

sulfoacetaldehyde degradation I
1. Phosphate acetyltransferase
   phosphate + acetyl-CoA <-> coenzyme A + acetyl phosphate  (cytosol)
   Genes: (c2983) or (c2840) or (c2988)

phosphatidylethanolamine biosynthesis I
1. CDP-diacylglycerol--serine O-phosphatidyltransferase
   a CDP-diacylglycerol + L-serine -> CMP + a 3-sn-phosphatidyl-L-serine + H+  (cytosol)
   Genes: c3110
2. Phosphatidylserine decarboxylase proenzyme
   a 3-sn-phosphatidyl-L-serine + H+ -> an L-1-phosphatidylethanolamine + CO2  (cytosol)
   Genes: c5247

superpathway of phospholipid biosynthesis II (plants)
1. CDP-diacylglycerol--serine O-phosphatidyltransferase
   a CDP-diacylglycerol + L-serine -> CMP + a 3-sn-phosphatidyl-L-serine + H+  (cytosol)
   Genes: c3110

3-phosphoinositide degradation
1. IP3 phosphatase
   a 1-phosphatidyl-1D-myo-inositol 4,5-bisphosphate + H2O -> phosphate + a 1-phosphatidyl-1D-myo-inositol 4-phosphate  (cytosol)
   Genes: c2946

starch degradation V
1. Phosphoglucomutase
   α-D-glucopyranose 1-phosphate <-> D-glucopyranose 6-phosphate  (cytosol)
   Genes: (c0775) or (c3932)
2. 4-α-glucosyltransferase
   a maltodextrin + D-glucopyranose <-> a maltodextrin + maltose  (cytosol)
   Genes: c4193

CDP-6-deoxy-D-gulose biosynthesis
1. Phosphoglucomutase
   α-D-glucopyranose 1-phosphate <-> D-glucopyranose 6-phosphate  (cytosol)
   Genes: (c0775) or (c3932)

phospholipases
1. Phospholipase A1 precursor
   a phosphatidylcholine + H2O -> a 2-acyl-sn-glycero-3-phosphocholine + a fatty acid + H+  (cytosol)
   Genes: c4742
2. Lecithinase A
   a phosphatidylcholine + H2O -> H+ + a 1-acyl-sn-glycero-3-phosphocholine + a fatty acid  (cytosol)
   Genes: (c1698) or (c4742) or (c5460)

L-phenylalanine biosynthesis III (cytosolic, plants)
1. Prephenate hydro-lyase (decarboxylating)
   H+ + prephenate <-> H2O + CO2 + 3-phenyl-2-oxopropanoate  (cytosol)
   Genes: (c3121) or (c3120)
2. Aromatic-amino-acid aminotransferase
   L-tyrosine + 3-phenyl-2-oxopropanoate <-> 3-(4-hydroxyphenyl)pyruvate + L-phenylalanine  (cytosol)
   Genes: c5031

3-dimethylallyl-4-hydroxybenzoate biosynthesis
1. Prephenate:NAD+ oxidoreductase(decarboxylating)
   prephenate + NAD+ -> 3-(4-hydroxyphenyl)pyruvate + CO2 + NADH  (cytosol)
   Genes: c3121

glutathione-glutaredoxin redox reactions
1. glutaredoxin reductase (glutathione)
   2 glutathione + an oxidized glutaredoxin -> glutathione disulfide + a glutaredoxin dithiol  (cytosol)
2. Glutaredoxin 2
   a protein with a disulfide bond + a glutaredoxin dithiol -> a protein with reduced L-cysteine residues + an oxidized glutaredoxin  (cytosol)
   Genes: (c0982) or (c1331) or (c4433) or (c1633)

beta-alanine biosynthesis II
1. Propionate--CoA ligase
   coenzyme A + propanoate + ATP -> propanoyl-CoA + diphosphate + AMP  (cytosol)
   Genes: c0454

(S)-propane-1,2-diol degradation
1. Acetate kinase
   propanoate + ATP <-> propanoyl phosphate + ADP  (cytosol)
   Genes: (c4530) or (c2838)
2. Propane-1,3-diol:NAD+ 1-oxidoreductase
   1-propanal + NADH + H+ -> propan-1-ol + NAD+  (cytosol)
   Genes: c1911

PRPP biosynthesis
1. Ribose-phosphate pyrophosphokinase
   ATP + D-ribose 5-phosphate <-> H+ + AMP + 5-phospho-α-D-ribose 1-diphosphate  (cytosol)
   Genes: c1665

4-amino-2-methyl-5-diphosphomethylpyrimidine biosynthesis
1. Phosphomethylpyrimidine kinase
   4-amino-2-methyl-5-(phosphooxymethyl)pyrimidine + ATP -> 4-amino-2-methyl-5-(diphosphooxymethyl)pyrimidine + ADP  (cytosol)
   Genes: c2630

pyruvate fermentation to acetate I
1. pyruvate oxidoreductase
   2 an oxidized ferredoxin [iron-sulfur] cluster + pyruvate + coenzyme A <-> acetyl-CoA + CO2 + 2 a reduced ferredoxin [iron-sulfur] cluster + H+  (cytosol)
   Genes: c1127

pyruvate fermentation to acetate VII
1. pyruvate oxidoreductase
   2 an oxidized ferredoxin [iron-sulfur] cluster + pyruvate + coenzyme A <-> acetyl-CoA + CO2 + 2 a reduced ferredoxin [iron-sulfur] cluster + H+  (cytosol)
   Genes: c1127

PWY-8189
1. pyruvate oxidoreductase
   2 an oxidized ferredoxin [iron-sulfur] cluster + pyruvate + coenzyme A <-> acetyl-CoA + CO2 + 2 a reduced ferredoxin [iron-sulfur] cluster + H+  (cytosol)
   Genes: c1127

pyruvate fermentation to acetate VI
1. pyruvate oxidoreductase
   2 an oxidized ferredoxin [iron-sulfur] cluster + pyruvate + coenzyme A <-> acetyl-CoA + CO2 + 2 a reduced ferredoxin [iron-sulfur] cluster + H+  (cytosol)
   Genes: c1127
2. Succinyl-CoA synthetase
   succinate + coenzyme A + ATP <-> succinyl-CoA + ADP + phosphate  (cytosol)
   Genes: (c0806) or (c0805) or (c5036) or (c5037) or (c0806 and c5037)

reductive monocarboxylic acid cycle
1. pyruvate oxidoreductase
   2 an oxidized ferredoxin [iron-sulfur] cluster + pyruvate + coenzyme A <-> acetyl-CoA + CO2 + 2 a reduced ferredoxin [iron-sulfur] cluster + H+  (cytosol)
   Genes: c1127
2. Putative conserved protein
   formate + acetyl-CoA <-> pyruvate + coenzyme A  (cytosol)
   Genes: (c3103) or (c0908) or (c3872) or (c4537) or (c4910 and c4537) or (c4910)

PWY-8275
1. pyruvate oxidoreductase
   2 an oxidized ferredoxin [iron-sulfur] cluster + pyruvate + coenzyme A <-> acetyl-CoA + CO2 + 2 a reduced ferredoxin [iron-sulfur] cluster + H+  (cytosol)
   Genes: c1127

superpathway of glycolysis, pyruvate dehydrogenase, TCA, and glyoxylate bypass
1. Pyruvate dehydrogenase (cytochrome)
   pyruvate + coenzyme A + NAD+ -> CO2 + acetyl-CoA + NADH  (cytosol)
   Genes: (c0142) or (c1004)

pyruvate fermentation to acetate V
1. Pyruvate dehydrogenase (cytochrome)
   pyruvate + coenzyme A + NAD+ -> CO2 + acetyl-CoA + NADH  (cytosol)
   Genes: (c0142) or (c1004)
2. Succinyl-CoA synthetase
   succinate + coenzyme A + ATP <-> succinyl-CoA + ADP + phosphate  (cytosol)
   Genes: (c0806) or (c0805) or (c5036) or (c5037) or (c0806 and c5037)

rutin degradation
1. quercetin:oxygen 2,3-oxidoreductase (decyclizing)
   quercetin + dioxygen -> 2-protocatechuoylphloroglucinolcarboxylate + carbon monoxide  (cytosol)
   Genes: c3864

queuosine biosynthesis II (queuine salvage)
1. Queuine tRNA-ribosyltransferase
   queuine + a guanine34 in tRNA -> a queuosine34 in tRNA + guanine  (cytosol)
   Genes: c0516

2,5-xylenol and 3,5-xylenol degradation
1. (R)-2-Methylmalate hydro-lyase
   (R)-citramalate <-> citraconate + H2O  (cytosol)
   Genes: c0087

pentose phosphate pathway (oxidative branch) II
1. Probable hexulose-6-phosphate synthase
   hexulose 6-phosphate <-> D-ribulose 5-phosphate + formaldehyde  (cytosol)
   Genes: (c4404) or (c5285)

succinate fermentation to butanoate
1. Acetate CoA-transferase
   butanoyl-CoA + acetate <-> butanoate + acetyl-CoA  (cytosol)
   Genes: (c2765) or (c2764) or (c2089) or (c5024)

L-homomethionine biosynthesis
1. L-methionine:2-oxo-acid aminotransferase
   L-methionine + a 2-oxo carboxylate <-> 4-(methylsulfanyl)-2-oxobutanoate + a proteinogenic amino acid  (cytosol)
   Genes: c0688

dimethylsulfoniopropanoate biosynthesis III (algae and phytoplankton)
1. L-methionine:2-oxo-acid aminotransferase
   L-methionine + a 2-oxo carboxylate <-> 4-(methylsulfanyl)-2-oxobutanoate + a proteinogenic amino acid  (cytosol)
   Genes: c0688

L-sorbose degradation
1. rxn02313
   NAD(P)H + keto-L-sorbose 1-phosphate + H+ <-> NAD(P)+ + D-sorbitol 6-phosphate  (cytosol)
   Genes: (c4981) or (c3514)
2. D-glucitol-6-phosphate dehydrogenase
   NAD+ + D-sorbitol 6-phosphate <-> NADH + keto-D-fructose 6-phosphate + H+  (cytosol)
   Genes: (c3259) or (c4986)

acrylonitrile degradation I
1. Acrylamidase
   acrylamide + H2O -> ammonium + acrylate  (cytosol)
   Genes: (c2457) or (c5274) or (c3784) or (c0716) or (c0369) or (c3411) or (c3725) or (c1067)

hydrogen to fumarate electron transfer
1. Fumarate reductase 13 kDa hydrophobic protein
   a menaquinol + fumarate <-> a menaquinone + succinate  (cytosol)
   Genes: (c5241) or (c5239) or (c5240) or (c5242)
2. hydrogen:menaquinone oxidoreductase
   a menaquinone [cytosol] + 2 H+ [cytosol] + H2 [extracellular] <-> a menaquinol [cytosol] + 2 H+ [extracellular]
   Genes: (c1115) or (c3732) or (c3733) or (c3731) or (c3734) or (c2064) or (c1323) or (c1844) or (c1114) or (c1113) or (c3727) or (c3729)

NADH to fumarate electron transfer
1. Fumarate reductase 13 kDa hydrophobic protein
   a menaquinol + fumarate <-> a menaquinone + succinate  (cytosol)
   Genes: (c5241) or (c5239) or (c5240) or (c5242)

glycerol-3-phosphate to fumarate electron transfer
1. Fumarate reductase 13 kDa hydrophobic protein
   a menaquinol + fumarate <-> a menaquinone + succinate  (cytosol)
   Genes: (c5241) or (c5239) or (c5240) or (c5242)
2. Aerobic glycerol-3-phosphate dehydrogenase
   sn-glycerol 3-phosphate + a menaquinone -> glycerone phosphate + a menaquinol  (cytosol)
   Genes: (c2784) or (c2782) or (c2783) or (c4203)

roseoflavin biosynthesis
1. ATP:riboflavin 5'-phosphotransferase
   riboflavin + ATP -> FMN + ADP + H+  (cytosol)
   Genes: c0029

ribose phosphorylation
1. Ribokinase
   D-ribofuranose + ATP -> D-ribofuranose 5-phosphate + ADP + H+  (cytosol)
   Genes: (c4680) or (c2695) or (c0331)

putrescine degradation III
1. Spermidine N(1)-acetyltransferase
   acetyl-CoA + putrescine -> H+ + coenzyme A + N-acetylputrescine  (cytosol)
   Genes: c1974

canavanine biosynthesis
1. Argininosuccinate synthase
   O-ureido-L-homoserine + L-aspartate + ATP -> H+ + canavaninosuccinate + AMP + diphosphate  (cytosol)
   Genes: c3929
2. Argininosuccinate lyase
   canavaninosuccinate -> L-canavanine + fumarate  (cytosol)
   Genes: (c4990) or (c4919)

4-methylcatechol degradation (ortho cleavage)
1. RXN-10085
   succinyl-CoA + 4-methyl-3-oxoadipate -> succinate + 4-methyl-3-oxoadipyl-CoA  (cytosol)
   Genes: c2764

jasmonic acid biosynthesis
1. RXN-10708
   (+)-7-epi-jasmonoyl-CoA + H2O -> H+ + (+)-7-epi-jasmonate + coenzyme A  (cytosol)
   Genes: (c0571) or (c0815) or (c1719)

L-phenylalanine degradation IV (mammalian, via side chain)
1. Aspartate aminotransferase
   L-phenylalanine + 2-oxoglutarate <-> 3-phenyl-2-oxopropanoate + L-glutamate  (cytosol)
   Genes: (c5031) or (c2831) or (c2916) or (c1863) or (c1070) or (c1043)

L-phenylalanine degradation II (anaerobic)
1. Aspartate aminotransferase
   L-phenylalanine + 2-oxoglutarate <-> 3-phenyl-2-oxopropanoate + L-glutamate  (cytosol)
   Genes: (c5031) or (c2831) or (c2916) or (c1863) or (c1070) or (c1043)

L-phenylalanine degradation VI (Stickland reaction)
1. Aspartate aminotransferase
   L-phenylalanine + 2-oxoglutarate <-> 3-phenyl-2-oxopropanoate + L-glutamate  (cytosol)
   Genes: (c5031) or (c2831) or (c2916) or (c1863) or (c1070) or (c1043)

L-phenylalanine degradation III
1. Aspartate aminotransferase
   L-phenylalanine + 2-oxoglutarate <-> 3-phenyl-2-oxopropanoate + L-glutamate  (cytosol)
   Genes: (c5031) or (c2831) or (c2916) or (c1863) or (c1070) or (c1043)
2. Phenylethylalcohol:NAD+ oxidoreductase
   2-phenylethanol + NAD+ <-> H+ + phenylacetaldehyde + NADH  (cytosol)
   Genes: (c1911) or (c0465) or (c4410)

phosphinothricin tripeptide biosynthesis
1. 1-carboxyvinyl carboxyphosphonate phosphorylmutase
   1-carboxyvinyl carboxyphosphonate -> carboxyphosphinopyruvate  (cytosol)
   Genes: c0451
2. carboxyphosphonopyruvate carboxy-lyase
   carboxyphosphinopyruvate + H+ -> 3-(hydroxyphosphinoyl)pyruvate + CO2  (cytosol)
   Genes: c0451

phosalacine biosynthesis
1. 1-carboxyvinyl carboxyphosphonate phosphorylmutase
   1-carboxyvinyl carboxyphosphonate -> carboxyphosphinopyruvate  (cytosol)
   Genes: c0451
2. carboxyphosphonopyruvate carboxy-lyase
   carboxyphosphinopyruvate + H+ -> 3-(hydroxyphosphinoyl)pyruvate + CO2  (cytosol)
   Genes: c0451

superpathway of sulfide oxidation (Acidithiobacillus ferrooxidans)
1. RXN-10851
   2 S-sulfanylglutathione + a reduced unknown two electron carrier <-> bisorganyltrisulfane + hydrogen sulfide + an oxidized unknown electron carrier  (cytosol)

phytate degradation II
1. 6-phytase
   phytate + H2O -> D-myo-inositol (1,2,3,4,5)-pentakisphosphate + phosphate  (cytosol)
   Genes: c1121

D-myo-inositol (1,4,5)-trisphosphate degradation
1. Inositol-1-monophosphatase
   1D-myo-inositol 4-monophosphate + H2O -> myo-inositol + phosphate  (cytosol)
   Genes: (c3059) or (c1137)